Phospholipid Biosynthesis CL(18:1(9Z)/12:0(3-OH)/18:1(9Z)/12:0(3-OH)) (SMP0122184, PW123492)

Organism: Pseudomonas aeruginosa
Category: Metabolite Pathway / Metabolic
Propagated by homology from SMP0001996

Description:
Phospholipids are membrane components in P. aeruginosa. All phospholipids contain sn-glycerol-3-phosphate esterified with fatty acids at the sn-1 and sn-2 positions. The reaction starts from a glycerone phosphate (dihydroxyacetone phosphate) produced in glycolysis. The glycerone phosphate is transformed into an sn-glycerol 3-phosphate (glycerol 3 phosphate) by NADPH-driven glycerol-3-phosphate dehydrogenase. sn-Glycerol 3-phosphate is transformed to a 1-acyl-sn-glycerol 3-phosphate (lysophosphatidic acid). This can be achieved by an sn-glycerol-3-phosphate acyltransferase that interacts either with a long-chain acyl-CoA or with an acyl-[acp]. The 1-acyl-sn-glycerol 3-phosphate is transformed into a 1,2-diacyl-sn-glycerol 3-phosphate (phosphatidic acid) through a 1-acylglycerol-3-phosphate O-acyltransferase. This compound is then converted into a CPD-diacylglycerol through a CTP phosphatidate cytididyltransferase. CPD-diacylglycerol can be transformed either into an L-1-phosphatidylserine or an L-1-phosphatidylglycerol-phosphate through a phosphatidylserine synthase or a phosphatidylglycerophosphate synthase, respectively. The L-1-phosphatidylserine transforms into L-1-phosphatidylethanolamine through a phosphatidylserine decarboxylase. On the other hand, L-1-phosphatidylglycerol-phosphate gets transformed into an L-1-phosphatidyl-glycerol through a phosphatidylglycerophosphatase. These 2 products combine to produce a cardiolipin and an ethanolamine. The L-1 phosphatidyl-glycerol can also interact with cardiolipin synthase resulting in a glycerol and a cardiolipin.

Reactions and transport:
1. Dihydroxyacetone phosphate + Hydrogen Ion + NADPH => NADP + Glycerol 3-phosphate; catalysed by glycerol-3-phosphate dehydrogenase (aerobic); EC 1.1.1.94
2. acyl-[acp] + Glycerol 3-phosphate => a holo-[acyl-carrier protein] + LPA(18:1(9Z)/0:0); catalysed by Glycerol-3-phosphate acyltransferase (plsB); EC 2.3.1.15
3. LPA(18:1(9Z)/0:0) + acyl-[acp] => a holo-[acyl-carrier protein] + PA(18:1(9Z)/12:0(3-OH)); EC 2.3.1.51
4. Cytidine triphosphate + PA(18:1(9Z)/12:0(3-OH)) + Hydrogen Ion => CDP-DG(18:1(9Z)/12:0(3-OH)) + Pyrophosphate
5. CDP-DG(18:1(9Z)/12:0(3-OH)) + Glycerol 3-phosphate => Cytidine monophosphate + Hydrogen Ion + PGP(18:1(9Z)/12:0(3-OH)); EC 2.7.8.5
6. Water + PGP(18:1(9Z)/12:0(3-OH)) => PG(18:1(9Z)/12:0(3-OH)) + Phosphate; catalysed by phosphatidylglycerophosphatase
7. 2 PG(18:1(9Z)/12:0(3-OH)) => Glycerol + CL(18:1(9Z)/12:0(3-OH)/18:1(9Z)/12:0(3-OH)); catalysed by cardiolipin synthase (clsA)
8. L-Serine + CDP-DG(18:1(9Z)/12:0(3-OH)) => Cytidine monophosphate + Hydrogen Ion + PS(18:1(9Z)/12:0(3-OH))
9. Hydrogen Ion + PS(18:1(9Z)/12:0(3-OH)) => PE(18:1(9Z)/12:0(3-OH)) + Carbon dioxide; catalysed by Phosphatidylserine decarboxylase proenzyme (psd)
10. PE(18:1(9Z)/12:0(3-OH)) + PG(18:1(9Z)/12:0(3-OH)) => Ethanolamine + CL(18:1(9Z)/12:0(3-OH)/18:1(9Z)/12:0(3-OH))
11. LPA(18:1(9Z)/0:0) + 3-Hydroxydodecanoyl-CoA => Coenzyme A + PA(18:1(9Z)/12:0(3-OH))
12. Oleoyl-CoA + Glycerol 3-phosphate => Coenzyme A + LPA(18:1(9Z)/0:0); catalysed by Glycerol-3-phosphate acyltransferase (plsB)

Linked pathways:
Glycolysis and Pyruvate Dehydrogenase (SMP0000807) via Dihydroxyacetone phosphate

Proteins:
Cardiolipin synthase A (clsA, B7V5T6); acyl-[acp]; Phosphatidylserine decarboxylase proenzyme (psd, A6VD70); Glycerol-3-phosphate acyltransferase (plsB, B7V2U0)

Metabolites:
3-Hydroxydodecanoyl-CoA; CDP-DG(18:1(9Z)/12:0(3-OH)); CL(18:1(9Z)/12:0(3-OH)/18:1(9Z)/12:0(3-OH)); Carbon dioxide; Coenzyme A; Cytidine monophosphate; Cytidine triphosphate; Dihydroxyacetone phosphate; Ethanolamine; Glycerol; Glycerol 3-phosphate; Hydrogen Ion; L-Serine; LPA(18:1(9Z)/0:0); NADP; NADPH; Oleoyl-CoA; PA(18:1(9Z)/12:0(3-OH)); PE(18:1(9Z)/12:0(3-OH)); PG(18:1(9Z)/12:0(3-OH)); PGP(18:1(9Z)/12:0(3-OH)); PS(18:1(9Z)/12:0(3-OH)); Phosphate; Pyrophosphate; Water; a holo-[acyl-carrier protein]

References:
PMID 17038190, PMID 28767643, PMID 8654980, PMID 10984043, PMID 19047519